Citric Acid Cycle in Saccharomyces cerevisiae S288C
Subsystem of Results_151006_Aerobic_0.25_iMM904_NADcorrected_1127_FTHFLm_g (tlawrence3/Tasmanian-Devil), a genome-scale metabolic model of Saccharomyces cerevisiae S288C. It holds 15 reactions and 23 genes.
The model file names no subsystems; reactions are grouped by the subsystem or pathway that their identifiers have in BiGG, VMH, KEGG or MetaCyc, so a group may be only a fragment of its pathway.

1. Aconitate hydratase (R_ACONT), EC 4.2.1.3
   Citrate ⇌ Isocitrate  (cytosol)
   Genes: ACO1 [YLR304C]

2. R_ICDHy
   Isocitrate + NADP+ → 2_Oxoglutarate + CO2 + Nicotinamide adenine dinucleotide phosphate reduced  (cytosol)
   Genes: IDP2 [YLR174W]

3. Fumarase (R_FUM), EC 4.2.1.2
   Fumarate + H2O ⇌ L_Malate  (cytosol)
   Genes: FUM1 [YPL262W]

4. Malate dehydrogenase (R_MDH), EC 1.1.1.299, 1.1.1.37
   L_Malate + NAD+ ⇌ H + Nicotinamide adenine dinucleotide reduced + Oxaloacetate  (cytosol)
   Genes: MDH2 [YOL126C]

5. Succinate dehydrogenase (R_SUCD1m), EC 1.3.5.1
   FAD + Succinate ⇌ FADH2 + Fumarate  (mitochondrion)
   Genes: (SDH3 [YKL141W] and SDH1 [YKL148C] and SDH2 [YLL041C] and SHH4 [YLR164W]) or (SDH4 [YDR178W] and SDH1 [YKL148C] and SDH2 [YLL041C] and SHH3 [YMR118C]) or (SDH4 [YDR178W] and SDH9 [YJL045W] and SDH3 [YKL141W] and SDH2 [YLL041C]) or (SDH4 [YDR178W] and SDH3 [YKL141W] and SDH1 [YKL148C] and SDH2 [YLL041C])

6. Fumarase  mitochondrial (R_FUMm), EC 4.2.1.2
   Fumarate + H2O ⇌ L_Malate  (mitochondrion)
   Genes: FUM1 [YPL262W]

7. Malate dehydrogenase  mitochondrial (R_MDHm), EC 1.1.1.299, 1.1.1.37
   L_Malate + NAD+ ⇌ H + Nicotinamide adenine dinucleotide reduced + Oxaloacetate  (mitochondrion)
   Genes: MDH1 [YKL085W]

8. Citrate synthase (R_CSm), EC 2.3.3.1, 2.3.3.16, 2.3.3.3
   Acetyl_CoA + H2O + Oxaloacetate → Citrate + Coenzyme_A + H  (mitochondrion)
   Genes: CIT1 [YNR001C] or CIT3 [YPR001W]

9. Aconitate hydratase (R_ACONTm), EC 4.2.1.3
   Citrate ⇌ Isocitrate  (mitochondrion)
   Genes: ACO1 [YLR304C] or ACO2 [YJL200C]

10. Isocitrate dehydrogenase  NAD (R_ICDHxm), EC 1.1.1.286, 1.1.1.41
   Isocitrate + NAD+ → 2_Oxoglutarate + CO2 + Nicotinamide adenine dinucleotide reduced  (mitochondrion)
   Genes: IDH1 [YNL037C] and IDH2 [YOR136W]

11. Oxoglutarate dehydrogenase  lipoamide (R_AKGDam), EC 1.2.4.2
   2_Oxoglutarate + H + Lipoamide ⇌ CO2 + S_Succinyldihydrolipoamide  (mitochondrion)
   Genes: KGD1 [YIL125W] and KGD2 [YDR148C] and LPD1 [YFL018C]

12. Oxoglutarate dehydrogenase  dihydrolipoamide S succinyltransferase (R_AKGDbm), EC 2.3.1.61
   Coenzyme_A + S_Succinyldihydrolipoamide → Dihydrolipoamide + Succinyl_CoA  (mitochondrion)
   Genes: KGD1 [YIL125W] and KGD2 [YDR148C] and LPD1 [YFL018C]

13. Succinate  CoA ligase  ADP forming (R_SUCOASm), EC 6.2.1.5
   ATP + Coenzyme_A + Succinate ⇌ ADP + Phosphate + Succinyl_CoA  (mitochondrion)
   Genes: LSC2 [YGR244C] and LSC1 [YOR142W]

14. Isocitrate dehydrogenase  NADP (R_ICDHym), EC 1.1.1.42
   Isocitrate + NADP+ → 2_Oxoglutarate + CO2 + Nicotinamide adenine dinucleotide phosphate reduced  (mitochondrion)
   Genes: IDP1 [YDL066W]

15. Succinate dehydrogenase  ubiquinone 6   mitochondrial (R_SUCD2_u6m), EC 1.3.5.1
   Ubiquinone_6 + Succinate ⇌ Fumarate + Ubiquinol_6  (mitochondrion)
   Genes: (SDH4 [YDR178W] and SDH3 [YKL141W] and SDH1 [YKL148C] and SDH2 [YLL041C]) or (SDH3 [YKL141W] and SDH1 [YKL148C] and SDH2 [YLL041C] and SHH4 [YLR164W]) or (SDH4 [YDR178W] and SDH1 [YKL148C] and SDH2 [YLL041C] and SHH3 [YMR118C]) or (SDH4 [YDR178W] and SDH9 [YJL045W] and SDH3 [YKL141W] and SDH2 [YLL041C])